Pathway: Biosynthesis of cofactors - Kazachstania africana
KEGG pathway kaf01240
Organism: Kazachstania africana (Eukaryotes > Fungi > Ascomycetes > Saccharomycetes)
Derived from the reference map by orthology, which does not show that the pathway is active here.
Class: Pathway map

## Riboflavin biosynthesis, fungi, GTP => riboflavin/FMN/FAD (module M00911, complete in this genome)
Step 1: GTP => 2,5-Diamino-6-(5-phospho-D-ribosylamino)pyrimidin-4(3H)-one. GTP + 4 H2O <=> Formate + 2,5-Diamino-6-(5-phospho-D-ribosylamino)pyrimidin-4(3H)-one + 2 Orthophosphate (R00425, EC 3.5.4.25). Catalysed by GTP cyclohydrolase II: KAFR0H01150 (KAFR_0H01150).
Step 2: 2,5-Diamino-6-(5-phospho-D-ribosylamino)pyrimidin-4(3H)-one => 2,5-Diamino-6-(5-phospho-D-ribitylamino)pyrimidin-4(3H)-one. 2,5-Diamino-6-(5-phospho-D-ribosylamino)pyrimidin-4(3H)-one + NADH + H+ <=> 2,5-Diamino-6-(5-phospho-D-ribitylamino)pyrimidin-4(3H)-one + NAD+ (R09375, EC 1.1.1.302). Catalysed by 2,5-diamino-6-(ribosylamino)-4(3H)-pyrimidinone 5'-phosphate reductase: KAFR0G01390 (KAFR_0G01390). Alternatively: 2,5-Diamino-6-(5-phospho-D-ribosylamino)pyrimidin-4(3H)-one + NADPH + H+ <=> 2,5-Diamino-6-(5-phospho-D-ribitylamino)pyrimidin-4(3H)-one + NADP+ (R09376, EC 1.1.1.302). Catalysed by 2,5-diamino-6-(ribosylamino)-4(3H)-pyrimidinone 5'-phosphate reductase: KAFR0G01390.
Step 3: 2,5-Diamino-6-(5-phospho-D-ribitylamino)pyrimidin-4(3H)-one => 5-Amino-6-(5'-phospho-D-ribitylamino)uracil. 2,5-Diamino-6-(5-phospho-D-ribitylamino)pyrimidin-4(3H)-one + H2O <=> 5-Amino-6-(5'-phospho-D-ribitylamino)uracil + Ammonia (R09377). Catalysed by tRNA pseudouridine32 synthase / 2,5-diamino-6-(5-phospho-D-ribitylamino)-pyrimidin-4(3H)-one deaminase: KAFR0C01090 (KAFR_0C01090), KAFR0F02160 (KAFR_0F02160).
Step 4: 5-Amino-6-(5'-phospho-D-ribitylamino)uracil => 5-Amino-6-(1-D-ribitylamino)uracil. Reaction R07280. No gene is listed for this step.
Step 5: New starting compound: D-Ribulose 5-phosphate => L-3,4-Dihydroxybutan-2-one 4-phosphate. D-Ribulose 5-phosphate <=> L-3,4-Dihydroxybutan-2-one 4-phosphate + Formate (R07281, EC 4.1.99.12). Catalysed by 3,4-dihydroxy 2-butanone 4-phosphate synthase: KAFR0C01420 (KAFR_0C01420), KAFR0G01290 (KAFR_0G01290).
Step 6: 5-Amino-6-(1-D-ribitylamino)uracil + L-3,4-Dihydroxybutan-2-one 4-phosphate => 6,7-Dimethyl-8-(D-ribityl)lumazine. 5-Amino-6-(1-D-ribitylamino)uracil + L-3,4-Dihydroxybutan-2-one 4-phosphate <=> 6,7-Dimethyl-8-(D-ribityl)lumazine + 2 H2O + Orthophosphate (R04457, EC 2.5.1.78). Catalysed by 6,7-dimethyl-8-ribityllumazine synthase: KAFR0A08640 (KAFR_0A08640).
Step 7: 6,7-Dimethyl-8-(D-ribityl)lumazine => Riboflavin. 2 6,7-Dimethyl-8-(D-ribityl)lumazine <=> Riboflavin + 5-Amino-6-(1-D-ribitylamino)uracil (R00066, EC 2.5.1.9). Catalysed by riboflavin synthase: KAFR0G02910 (KAFR_0G02910).
Step 8: Riboflavin => FMN. ATP + Riboflavin <=> ADP + FMN (R00549, EC 2.7.1.26). Catalysed by riboflavin kinase: KAFR0E02750 (KAFR_0E02750).
Step 9: FMN => FAD. ATP + FMN <=> Diphosphate + FAD (R00161, EC 2.7.7.2). Catalysed by FAD synthetase: KAFR0F02090 (KAFR_0F02090).

## Heme biosynthesis, animals and fungi, glycine => heme (module M00868, complete in this genome)
Step 1: Glycine => 5-Aminolevulinate. Succinyl-CoA + Glycine <=> 5-Aminolevulinate + CoA + CO2 (R00830, EC 2.3.1.37). Catalysed by 5-aminolevulinate synthase: KAFR0E02710 (KAFR_0E02710).
Step 2: 5-Aminolevulinate => Porphobilinogen. 2 5-Aminolevulinate <=> Porphobilinogen + 2 H2O (R00036, EC 4.2.1.24). Catalysed by porphobilinogen synthase: KAFR0F03680 (KAFR_0F03680).
Step 3: Porphobilinogen => Hydroxymethylbilane. 4 Porphobilinogen + H2O <=> Hydroxymethylbilane + 4 Ammonia (R00084, EC 2.5.1.61). Catalysed by hydroxymethylbilane synthase: KAFR0H01650 (KAFR_0H01650).
Step 4: Hydroxymethylbilane => Uroporphyrinogen III. Hydroxymethylbilane <=> Uroporphyrinogen III + H2O (R03165, EC 4.2.1.75). Catalysed by uroporphyrinogen-III synthase: KAFR0A04180 (KAFR_0A04180).
Step 5: Uroporphyrinogen III => Coproporphyrinogen III. Uroporphyrinogen III <=> Coproporphyrinogen III + 4 CO2 (R03197, EC 4.1.1.37). Catalysed by uroporphyrinogen decarboxylase: KAFR0H01360 (KAFR_0H01360).
Step 6: Coproporphyrinogen III => Protoporphyrinogen IX. Coproporphyrinogen III + Oxygen <=> Protoporphyrinogen IX + 2 CO2 + 2 H2O (R03220, EC 1.3.3.3). Catalysed by coproporphyrinogen III oxidase: KAFR0A01100 (KAFR_0A01100).
Step 7: Protoporphyrinogen IX => Protoporphyrin. Protoporphyrinogen IX + 3 Oxygen <=> Protoporphyrin + 3 Hydrogen peroxide (R03222, EC 1.3.3.4). Catalysed by protoporphyrinogen/coproporphyrinogen III oxidase: KAFR0G02770 (KAFR_0G02770).
Step 8: Protoporphyrin => Heme. Protoporphyrin + Fe2+ <=> Heme + 2 H+ (R00310, EC 4.98.1.1). Catalysed by protoporphyrin/coproporphyrin ferrochelatase: KAFR0G02480 (KAFR_0G02480).

## Ubiquinone biosynthesis, eukaryotes, 4-hydroxybenzoate + polyprenyl-PP => ubiquinone (module M00128, complete in this genome)
Step 1: 4-Hydroxybenzoate + all-trans-Polyprenyl diphosphate => 4-Hydroxy-3-polyprenylbenzoate. all-trans-Polyprenyl diphosphate + 4-Hydroxybenzoate <=> 4-Hydroxy-3-polyprenylbenzoate + Diphosphate (R05000, EC 2.5.1.39). Catalysed by 4-hydroxybenzoate polyprenyltransferase: KAFR0C04720 (KAFR_0C04720).
Step 2: 4-Hydroxy-3-polyprenylbenzoate => 3,4-Dihydroxy-5-polyprenylbenzoate. 4-Hydroxy-3-polyprenylbenzoate + 2 Reduced [2Fe-2S] ferredoxin + Oxygen + 2 H+ <=> 3,4-Dihydroxy-5-polyprenylbenzoate + 2 Oxidized [2Fe-2S] ferredoxin + H2O (R08770, EC 1.14.15.45). Catalysed by 4-hydroxy-3-polyprenylbenzoate 5-hydroxylase / 2-methoxy-6-polyprenylphenol 4-hydroxylase: KAFR0F04240 (KAFR_0F04240).
Step 3: 3,4-Dihydroxy-5-polyprenylbenzoate => 3-Methoxy-4-hydroxy-5-polyprenylbenzoate. 3,4-Dihydroxy-5-polyprenylbenzoate + S-Adenosyl-L-methionine <=> 3-Methoxy-4-hydroxy-5-polyprenylbenzoate + S-Adenosyl-L-homocysteine (R08771, EC 2.1.1.114). Catalysed by polyprenyldihydroxybenzoate methyltransferase / 3-demethylubiquinol 3-O-methyltransferase: KAFR0C01400 (KAFR_0C01400).
Step 4: 3-Methoxy-4-hydroxy-5-polyprenylbenzoate => 2-Polyprenyl-6-methoxyphenol. 3-Methoxy-4-hydroxy-5-polyprenylbenzoate <=> 2-Polyprenyl-6-methoxyphenol + CO2 (R08772, EC 4.1.1.130). Catalysed by 4-hydroxy-3-methoxy-5-polyprenylbenzoate decarboxylase: KAFR0B06240 (KAFR_0B06240).
Step 5: 2-Polyprenyl-6-methoxyphenol => 2-Methoxy-6-all-trans-polyprenyl-1,4-benzoquinol. 2-Polyprenyl-6-methoxyphenol + 2 Reduced [2Fe-2S] ferredoxin + Oxygen + 2 H+ <=> 2-Methoxy-6-all-trans-polyprenyl-1,4-benzoquinol + 2 Oxidized [2Fe-2S] ferredoxin + H2O (R13426, EC 1.14.15.46). Catalysed by 4-hydroxy-3-polyprenylbenzoate 5-hydroxylase / 2-methoxy-6-polyprenylphenol 4-hydroxylase: KAFR0F04240.
Step 6: 2-Methoxy-6-all-trans-polyprenyl-1,4-benzoquinol => 5-Methoxy-2-methyl-3-(all-trans-polyprenyl)benzene-1,4-diol. S-Adenosyl-L-methionine + 2-Methoxy-6-all-trans-polyprenyl-1,4-benzoquinol <=> S-Adenosyl-L-homocysteine + 5-Methoxy-2-methyl-3-(all-trans-polyprenyl)benzene-1,4-diol (R09737, EC 2.1.1.201). Catalysed by 2-methoxy-6-polyprenyl-1,4-benzoquinol methylase: KAFR0A02780 (KAFR_0A02780).
Step 7: 5-Methoxy-2-methyl-3-(all-trans-polyprenyl)benzene-1,4-diol => 2-Polyprenyl-3-methyl-6-methoxy-1,4-benzoquinone. Reaction R13456. No gene is listed for this step.
Step 8: 2-Polyprenyl-3-methyl-6-methoxy-1,4-benzoquinone => 2-Polyprenyl-3-methyl-5-hydroxy-6-methoxy-1,4-benzoquinone. 2-Polyprenyl-3-methyl-6-methoxy-1,4-benzoquinone + NADH + Oxygen <=> 2-Polyprenyl-3-methyl-5-hydroxy-6-methoxy-1,4-benzoquinone + NAD+ + H2O (R13408, EC 1.14.13.253). Catalysed by 3-demethoxyubiquinone 3-hydroxylase (NADH): KAFR0D05080 (KAFR_0D05080).
Step 9: 2-Polyprenyl-3-methyl-5-hydroxy-6-methoxy-1,4-benzoquinone => Ubiquinone. 2-Polyprenyl-3-methyl-5-hydroxy-6-methoxy-1,4-benzoquinone + S-Adenosyl-L-methionine <=> Ubiquinone + S-Adenosyl-L-homocysteine (R08781, EC 2.1.1.64). Catalysed by polyprenyldihydroxybenzoate methyltransferase / 3-demethylubiquinol 3-O-methyltransferase: KAFR0C01400.

## De novo pyrimidine biosynthesis, glutamine (+ PRPP) => UMP (module M00051, complete in this genome)
Step 1: L-Glutamine => Carbamoyl phosphate. 2 ATP + L-Glutamine + HCO3- + H2O <=> 2 ADP + Orthophosphate + L-Glutamate + Carbamoyl phosphate (R00575, EC 6.3.5.5). Catalysed by carbamoyl-phosphate synthase large subunit: KAFR0G00780 (KAFR_0G00780); carbamoyl-phosphate synthase small subunit: KAFR0D01510 (KAFR_0D01510); carbamoyl-phosphate synthase / aspartate carbamoyltransferase: KAFR0F02010 (KAFR_0F02010).
Step 2: Carbamoyl phosphate => N-Carbamoyl-L-aspartate. Carbamoyl phosphate + L-Aspartate <=> Orthophosphate + N-Carbamoyl-L-aspartate (R01397, EC 2.1.3.2). Catalysed by carbamoyl-phosphate synthase / aspartate carbamoyltransferase: KAFR0F02010.
Step 3: N-Carbamoyl-L-aspartate => (S)-Dihydroorotate. (S)-Dihydroorotate + H2O <=> N-Carbamoyl-L-aspartate (R01993, EC 3.5.2.3). Catalysed by dihydroorotase: KAFR0A05700 (KAFR_0A05700).
Step 4: (S)-Dihydroorotate => Orotate. (S)-Dihydroorotate + Fumarate <=> Orotate + Succinate (R01867, EC 1.3.98.1). Catalysed by dihydroorotate dehydrogenase (fumarate): KAFR0L00170 (KAFR_0L00170).
Step 5: Orotate + 5-Phospho-alpha-D-ribose 1-diphosphate => Orotidine 5'-phosphate. Orotidine 5'-phosphate + Diphosphate <=> Orotate + 5-Phospho-alpha-D-ribose 1-diphosphate (R01870, EC 2.4.2.10). Catalysed by orotate phosphoribosyltransferase: KAFR0B03650 (KAFR_0B03650).
Step 6: Orotidine 5'-phosphate => UMP. Orotidine 5'-phosphate <=> UMP + CO2 (R00965, EC 4.1.1.23). Catalysed by orotidine-5'-phosphate decarboxylase: KAFR0H02870 (KAFR_0H02870).

## Adenine ribonucleotide biosynthesis, IMP => ADP,ATP (module M00049, complete in this genome)
Step 1: IMP => N6-(1,2-Dicarboxyethyl)-AMP. GTP + IMP + L-Aspartate <=> GDP + Orthophosphate + N6-(1,2-Dicarboxyethyl)-AMP (R01135, EC 6.3.4.4). Catalysed by adenylosuccinate synthase: KAFR0F00160 (KAFR_0F00160).
Step 2: N6-(1,2-Dicarboxyethyl)-AMP => AMP. N6-(1,2-Dicarboxyethyl)-AMP <=> Fumarate + AMP (R01083, EC 4.3.2.2). Catalysed by adenylosuccinate lyase: KAFR0A06230 (KAFR_0A06230).
Step 3: AMP => ADP. ATP + AMP <=> 2 ADP (R00127, EC 2.7.4.3). Catalysed by adenylate kinase: KAFR0E02630 (KAFR_0E02630); adenylate kinase: KAFR0B00860 (KAFR_0B00860). Alternatively: Nucleoside triphosphate + AMP <=> NDP + ADP (R00333, EC 2.7.4.10). Catalysed by nucleoside-triphosphate--adenylate kinase: KAFR0B02560 (KAFR_0B02560).
Step 4: ADP => ATP. ATP + NDP <=> ADP + Nucleoside triphosphate (R00331, EC 2.7.4.6). Catalysed by nucleoside-diphosphate kinase: KAFR0F02030 (KAFR_0F02030).

## Pyrimidine ribonucleotide biosynthesis, UMP => UDP/UTP,CDP/CTP (module M00052, complete in this genome)
Step 1: UMP <=> UDP. ATP + UMP <=> ADP + UDP (R00158, EC 2.7.4.14). Catalysed by UMP-CMP kinase: KAFR0C03790 (KAFR_0C03790).
Step 2: UDP <=> UTP. ATP + UDP <=> ADP + UTP (R00156, EC 2.7.4.6). Catalysed by nucleoside-diphosphate kinase: KAFR0F02030.
Step 3: UTP => CTP. ATP + UTP + Ammonia <=> ADP + Orthophosphate + CTP (R00571, EC 6.3.4.2). Catalysed by CTP synthase: KAFR0B00680 (KAFR_0B00680). Alternatively: ATP + UTP + L-Glutamine + H2O <=> ADP + Orthophosphate + CTP + L-Glutamate (R00573, EC 6.3.4.2). Catalysed by CTP synthase: KAFR0B00680.
Step 4: CTP <=> CDP. ATP + CDP <=> ADP + CTP (R00570, EC 2.7.4.6). Catalysed by nucleoside-diphosphate kinase: KAFR0F02030.

## Coenzyme A biosynthesis, pantothenate => CoA (module M00120, complete in this genome)
Step 1: Pantothenate => D-4'-Phosphopantothenate. ATP + Pantothenate <=> ADP + D-4'-Phosphopantothenate (R03018, EC 2.7.1.33). Catalysed by type II pantothenate kinase: KAFR0H03730 (KAFR_0H03730).
Step 2: D-4'-Phosphopantothenate => (R)-4'-Phosphopantothenoyl-L-cysteine. ATP + D-4'-Phosphopantothenate + L-Cysteine <=> AMP + Diphosphate + (R)-4'-Phosphopantothenoyl-L-cysteine (R04230, EC 6.3.2.51). Catalysed by phosphopantothenate---cysteine ligase (ATP): KAFR0H03260 (KAFR_0H03260).
Step 3: (R)-4'-Phosphopantothenoyl-L-cysteine => Pantetheine 4'-phosphate. (R)-4'-Phosphopantothenoyl-L-cysteine <=> Pantetheine 4'-phosphate + CO2 (R03269, EC 4.1.1.36). Catalysed by phosphopantothenoylcysteine decarboxylase: KAFR0A00250 (KAFR_0A00250).
Step 4: Pantetheine 4'-phosphate => Dephospho-CoA. ATP + Pantetheine 4'-phosphate <=> Diphosphate + Dephospho-CoA (R03035, EC 2.7.7.3). Catalysed by pantetheine-phosphate adenylyltransferase: KAFR0C06450 (KAFR_0C06450).
Step 5: Dephospho-CoA => CoA. ATP + Dephospho-CoA <=> ADP + CoA (R00130, EC 2.7.1.24). Catalysed by dephospho-CoA kinase: KAFR0B06190 (KAFR_0B06190).

## Pantothenate biosynthesis, 2-oxoisovalerate/spermine => pantothenate (module M00913, complete in this genome)
Step 1: 3-Methyl-2-oxobutanoic acid => 2-Dehydropantoate. 5,10-Methylenetetrahydrofolate + 3-Methyl-2-oxobutanoic acid + H2O <=> Tetrahydrofolate + 2-Dehydropantoate (R01226, EC 2.1.2.11). Catalysed by 3-methyl-2-oxobutanoate hydroxymethyltransferase: KAFR0I00650 (KAFR_0I00650).
Step 2: 2-Dehydropantoate => (R)-Pantoate. (R)-Pantoate + NADP+ <=> 2-Dehydropantoate + NADPH + H+ (R02472, EC 1.1.1.169). Catalysed by 2-dehydropantoate 2-reductase: KAFR0D02670 (KAFR_0D02670).
Step 3: New starting compound: Spermine => 3-Aminopropanal. Spermine + Oxygen + H2O <=> Spermidine + 3-Aminopropanal + Hydrogen peroxide (R09076, EC 1.5.3.17). Catalysed by polyamine oxidase: KAFR0A02140 (KAFR_0A02140).
Step 4: 3-Aminopropanal => beta-Alanine. 3-Aminopropanal + NAD+ + H2O <=> beta-Alanine + NADH + H+ (R00904, EC 1.2.1.3). Catalysed by aldehyde dehydrogenase (NAD+): KAFR0A00560 (KAFR_0A00560), KAFR0A01210 (KAFR_0A01210), KAFR0B04820 (KAFR_0B04820), KAFR0C04880 (KAFR_0C04880), KAFR0L01040 (KAFR_0L01040).
Step 5: (R)-Pantoate + beta-Alanine => Pantothenate. ATP + (R)-Pantoate + beta-Alanine <=> AMP + Diphosphate + Pantothenate (R02473, EC 6.3.2.1). Catalysed by pantoate--beta-alanine ligase: KAFR0D02260 (KAFR_0D02260).

## C1-unit interconversion, eukaryotes (module M00141, complete in this genome)
Step 1: Tetrahydrofolate => 5,10-Methylenetetrahydrofolate. 5,10-Methylenetetrahydrofolate + Glycine + H2O <=> Tetrahydrofolate + L-Serine (R00945, EC 2.1.2.1). Catalysed by glycine hydroxymethyltransferase: KAFR0C03490 (KAFR_0C03490), KAFR0C04320 (KAFR_0C04320), KAFR0D00990 (KAFR_0D00990).
Step 2: 5,10-Methylenetetrahydrofolate <=> 5,10-Methenyltetrahydrofolate. 5,10-Methylenetetrahydrofolate + NADP+ <=> 5,10-Methenyltetrahydrofolate + NADPH (R01220, EC 1.5.1.5). Catalysed by methylenetetrahydrofolate dehydrogenase (NADP+) / methenyltetrahydrofolate cyclohydrolase / formyltetrahydrofolate synthetase: KAFR0B04020 (KAFR_0B04020), KAFR0C00240 (KAFR_0C00240).
Step 3: 5,10-Methenyltetrahydrofolate <=> 10-Formyltetrahydrofolate. 5,10-Methenyltetrahydrofolate + H2O <=> 10-Formyltetrahydrofolate + H+ (R01655, EC 3.5.4.9). Catalysed by methylenetetrahydrofolate dehydrogenase (NADP+) / methenyltetrahydrofolate cyclohydrolase / formyltetrahydrofolate synthetase: KAFR0B04020, KAFR0C00240.
Step 4: 10-Formyltetrahydrofolate => Tetrahydrofolate. Tetrahydrofolate + Formate + ATP <=> ADP + Orthophosphate + 10-Formyltetrahydrofolate (R00943, EC 6.3.4.3). Catalysed by methylenetetrahydrofolate dehydrogenase (NADP+) / methenyltetrahydrofolate cyclohydrolase / formyltetrahydrofolate synthetase: KAFR0B04020, KAFR0C00240.

## Lipoic acid biosynthesis, eukaryotes, octanoyl-ACP => dihydrolipoyl-H (module M00882, complete in this genome)
Step 1: Octanoyl-[acp] => [Glycine cleavage system H]-N6-octanoyl-L-lysine. Octanoyl-[acp] + Glycine cleavage system H <=> [Glycine cleavage system H]-N6-octanoyl-L-lysine + Acyl-carrier protein (R12428, EC 2.3.1.181). Catalysed by lipoyl(octanoyl) transferase 2: KAFR0H01880 (KAFR_0H01880).
Step 2: [Glycine cleavage system H]-N6-octanoyl-L-lysine => Dihydrolipoylprotein. [Glycine cleavage system H]-N6-octanoyl-L-lysine + [Fe-S] cluster scaffold protein carrying a [4Fe-4S]2+ cluster + 2 S-Adenosyl-L-methionine + 2 Reduced [2Fe-2S] ferredoxin + 8 H+ <=> Dihydrolipoylprotein + [Fe-S] cluster scaffold protein + 2 Hydrogen sulfide + 4 Fe2+ + 2 L-Methionine + 2 5'-Deoxyadenosine + 2 Oxidized [2Fe-2S] ferredoxin (R12424, EC 2.8.1.8). Catalysed by lipoyl synthase: KAFR0G02080 (KAFR_0G02080).

## Lipoic acid biosynthesis, octanoyl-CoA => dihydrolipoyl-E2 (module M00884, complete in this genome)
Step 1: Octanoyl-CoA => [Lipoyl-carrier protein E2]-N6-octanoyl-L-lysine. Octanoyl-CoA + Lipoyl-carrier protein E2 <=> [Lipoyl-carrier protein E2]-N6-octanoyl-L-lysine + CoA (R12431, EC 2.3.1.-). Catalysed by octanoyl-CoA:protein transferase: KAFR0A00910 (KAFR_0A00910).
Step 2: [Lipoyl-carrier protein E2]-N6-octanoyl-L-lysine => Enzyme N6-(dihydrolipoyl)lysine. [Lipoyl-carrier protein E2]-N6-octanoyl-L-lysine + [Fe-S] cluster scaffold protein carrying a [4Fe-4S]2+ cluster + 2 S-Adenosyl-L-methionine + 2 Reduced [2Fe-2S] ferredoxin + 8 H+ <=> Enzyme N6-(dihydrolipoyl)lysine + [Fe-S] cluster scaffold protein + 2 Hydrogen sulfide + 4 Fe2+ + 2 L-Methionine + 2 5'-Deoxyadenosine + 2 Oxidized [2Fe-2S] ferredoxin (R12423, EC 2.8.1.8). Catalysed by lipoyl synthase: KAFR0G02080.

## Tetrahydrofolate biosynthesis, GTP => THF (module M00126, partly present)
Step 1: GTP => Formamidopyrimidine nucleoside triphosphate. GTP + H2O <=> Formamidopyrimidine nucleoside triphosphate (R00428, EC 3.5.4.16). Catalysed by GTP cyclohydrolase IA: KAFR0D01920 (KAFR_0D01920).
Step 2: Formamidopyrimidine nucleoside triphosphate => 2,5-Diaminopyrimidine nucleoside triphosphate. Formamidopyrimidine nucleoside triphosphate + H2O <=> 2,5-Diaminopyrimidine nucleoside triphosphate + Formate (R05046, EC 3.5.4.16). Catalysed by GTP cyclohydrolase IA: KAFR0D01920.
Step 3: 2,5-Diaminopyrimidine nucleoside triphosphate <=> 2,5-Diamino-6-(5'-triphosphoryl-3',4'-trihydroxy-2'-oxopentyl)-amino-4-oxopyrimidine (R05048, EC 3.5.4.16). Catalysed by GTP cyclohydrolase IA: KAFR0D01920.
Step 4: 2,5-Diamino-6-(5'-triphosphoryl-3',4'-trihydroxy-2'-oxopentyl)-amino-4-oxopyrimidine => 7,8-Dihydroneopterin 3'-triphosphate. 7,8-Dihydroneopterin 3'-triphosphate + H2O <=> 2,5-Diamino-6-(5'-triphosphoryl-3',4'-trihydroxy-2'-oxopentyl)-amino-4-oxopyrimidine (R04639, EC 3.5.4.16). Catalysed by GTP cyclohydrolase IA: KAFR0D01920.
Step 5: 7,8-Dihydroneopterin 3'-triphosphate => Dihydroneopterin phosphate. Reaction R04638. No gene is listed for this step.
Step 6: Dihydroneopterin phosphate => 7,8-Dihydroneopterin. Reaction R04621. No gene is listed for this step.
* Alternative to steps 5-6: 7,8-Dihydroneopterin 3'-triphosphate => 7,8-Dihydroneopterin. 7,8-Dihydroneopterin 3'-triphosphate + 3 H2O <=> 7,8-Dihydroneopterin + 3 Orthophosphate (R04620, EC 3.1.3.1). Catalysed by alkaline phosphatase: KAFR0E02950 (KAFR_0E02950).
Step 7: 7,8-Dihydroneopterin => 6-(Hydroxymethyl)-7,8-dihydropterin. 7,8-Dihydroneopterin <=> Glycolaldehyde + 6-(Hydroxymethyl)-7,8-dihydropterin (R03504, EC 4.1.2.25). Catalysed by dihydroneopterin aldolase / 2-amino-4-hydroxy-6-hydroxymethyldihydropteridine diphosphokinase / dihydropteroate synthase: KAFR0D03830 (KAFR_0D03830).
Step 8: 6-(Hydroxymethyl)-7,8-dihydropterin => 6-Hydroxymethyl-7,8-dihydropterin diphosphate. ATP + 6-(Hydroxymethyl)-7,8-dihydropterin <=> AMP + 6-Hydroxymethyl-7,8-dihydropterin diphosphate (R03503, EC 2.7.6.3). Catalysed by dihydroneopterin aldolase / 2-amino-4-hydroxy-6-hydroxymethyldihydropteridine diphosphokinase / dihydropteroate synthase: KAFR0D03830.
Step 9: From the product of step 7: 6-(Hydroxymethyl)-7,8-dihydropterin => Dihydropteroate. 6-(Hydroxymethyl)-7,8-dihydropterin + 4-Aminobenzoate <=> Dihydropteroate + H2O (R03066, EC 2.5.1.15). Catalysed by dihydroneopterin aldolase / 2-amino-4-hydroxy-6-hydroxymethyldihydropteridine diphosphokinase / dihydropteroate synthase: KAFR0D03830.
Step 10: From the product of step 8: 6-Hydroxymethyl-7,8-dihydropterin diphosphate => Dihydropteroate. 6-Hydroxymethyl-7,8-dihydropterin diphosphate + 4-Aminobenzoate <=> Diphosphate + Dihydropteroate (R03067, EC 2.5.1.15). Catalysed by dihydroneopterin aldolase / 2-amino-4-hydroxy-6-hydroxymethyldihydropteridine diphosphokinase / dihydropteroate synthase: KAFR0D03830.
Step 11: Dihydropteroate => Dihydrofolate. ATP + Dihydropteroate + L-Glutamate <=> ADP + Orthophosphate + Dihydrofolate (R02237, EC 6.3.2.12, 6.3.2.17). Catalysed by folylpolyglutamate synthase: KAFR0A03820 (KAFR_0A03820); dihydrofolate synthase: KAFR0D02970 (KAFR_0D02970).
Step 12: Dihydrofolate <=> Tetrahydrofolate. Tetrahydrofolate + NAD+ <=> Dihydrofolate + NADH + H+ (R00936, EC 1.5.1.3). Catalysed by dihydrofolate reductase: KAFR0A03760 (KAFR_0A03760). Alternatively: Tetrahydrofolate + NADP+ <=> Dihydrofolate + NADPH + H+ (R00939, EC 1.5.1.3). Catalysed by dihydrofolate reductase: KAFR0A03760.

## Siroheme biosynthesis, glutamyl-tRNA => siroheme (module M00846, partly present)
Step 1: L-Glutamyl-tRNA(Glu) => (S)-4-Amino-5-oxopentanoate. Reaction R04109. No gene is listed for this step.
Step 2: (S)-4-Amino-5-oxopentanoate => 5-Aminolevulinate. Reaction R02272. No gene is listed for this step.
Step 3: 5-Aminolevulinate => Porphobilinogen. Reaction R00036 (KAFR0F03680), as in step 2 of module M00868.
Step 4: Porphobilinogen => Hydroxymethylbilane. Reaction R00084 (KAFR0H01650), as in step 3 of module M00868.
Step 5: Hydroxymethylbilane => Uroporphyrinogen III. Reaction R03165 (KAFR0A04180), as in step 4 of module M00868.
Step 6: Uroporphyrinogen III => Precorrin 2. 2 S-Adenosyl-L-methionine + Uroporphyrinogen III <=> 2 S-Adenosyl-L-homocysteine + Precorrin 2 (R03194, EC 2.1.1.107). Catalysed by uroporphyrin-III C-methyltransferase: KAFR0H00470 (KAFR_0H00470).
Step 7: Precorrin 2 => Sirohydrochlorin. Precorrin 2 + NAD+ <=> Sirohydrochlorin + NADH + H+ (R03947, EC 1.3.1.76). Catalysed by precorrin-2 dehydrogenase / sirohydrochlorin ferrochelatase: KAFR0G02310 (KAFR_0G02310).
Step 8: Sirohydrochlorin => Siroheme. Siroheme + 2 H+ <=> Fe2+ + Sirohydrochlorin (R02864, EC 4.99.1.4). Catalysed by precorrin-2 dehydrogenase / sirohydrochlorin ferrochelatase: KAFR0G02310.

## Heme biosynthesis, bacteria, glutamyl-tRNA => coproporphyrin III => heme (module M00926, partly present)
Step 1: L-Glutamyl-tRNA(Glu) => (S)-4-Amino-5-oxopentanoate. Reaction R04109. No gene is listed for this step.
Step 2: (S)-4-Amino-5-oxopentanoate => 5-Aminolevulinate. Reaction R02272. No gene is listed for this step.
Step 3: 5-Aminolevulinate => Porphobilinogen. Reaction R00036 (KAFR0F03680), as in step 2 of module M00868.
Step 4: Porphobilinogen => Hydroxymethylbilane. Reaction R00084 (KAFR0H01650), as in step 3 of module M00868.
Step 5: Hydroxymethylbilane => Uroporphyrinogen III. Reaction R03165 (KAFR0A04180), as in step 4 of module M00868.
Step 6: Uroporphyrinogen III => Coproporphyrinogen III. Reaction R03197 (KAFR0H01360), as in step 5 of module M00868.
Step 7: Coproporphyrinogen III => Coproporphyrin III. Coproporphyrinogen III + 3 Oxygen <=> Coproporphyrin III + 3 Hydrogen peroxide (R04178, EC 1.3.3.15). Catalysed by protoporphyrinogen/coproporphyrinogen III oxidase: KAFR0G02770.
Step 8: Coproporphyrin III => Fe-coproporphyrin III. Fe-coproporphyrin III + 2 H+ <=> Coproporphyrin III + Fe2+ (R11329, EC 4.99.1.9). Catalysed by protoporphyrin/coproporphyrin ferrochelatase: KAFR0G02480.
Step 9: Fe-coproporphyrin III => Heme. Reaction R11522. No gene is listed for this step.

## Thiamine biosynthesis, pyridoxal-5P => TMP/thiamine/TPP (module M00898, partly present)
Step 1: Glycine + NAD+ => ADP-5-ethyl-4-methylthiazole-2-carboxylate. Reaction R10685. No gene is listed for this step.
Step 2: ADP-5-ethyl-4-methylthiazole-2-carboxylate => 2-(2-Carboxy-4-methylthiazol-5-yl)ethyl phosphate. Reaction R10711. No gene is listed for this step.
Step 3: New starting compound: Pyridoxal phosphate => 4-Amino-2-methyl-5-(phosphooxymethyl)pyrimidine. Reaction R10686. No gene is listed for this step.
Step 4: 4-Amino-2-methyl-5-(phosphooxymethyl)pyrimidine => 4-Amino-5-hydroxymethyl-2-methylpyrimidine diphosphate. ATP + 4-Amino-2-methyl-5-(phosphooxymethyl)pyrimidine <=> ADP + 4-Amino-5-hydroxymethyl-2-methylpyrimidine diphosphate (R04509, EC 2.7.4.7). Catalysed by hydroxymethylpyrimidine/phosphomethylpyrimidine kinase / thiaminase: KAFR0C00950 (KAFR_0C00950).
Step 5: 4-Amino-5-hydroxymethyl-2-methylpyrimidine diphosphate + 2-(2-Carboxy-4-methylthiazol-5-yl)ethyl phosphate => Thiamin monophosphate. 4-Amino-5-hydroxymethyl-2-methylpyrimidine diphosphate + 2-(2-Carboxy-4-methylthiazol-5-yl)ethyl phosphate <=> Thiamin monophosphate + Diphosphate + CO2 (R10712, EC 2.5.1.3). Catalysed by thiamine-phosphate diphosphorylase / hydroxyethylthiazole kinase: KAFR0K00230 (KAFR_0K00230).
Step 6: Thiamin monophosphate => Thiamine. Thiamin monophosphate + H2O <=> Thiamine + Orthophosphate (R02135, EC 3.1.3.1). Catalysed by alkaline phosphatase: KAFR0E02950.
Step 7: Thiamine => Thiamin diphosphate. ATP + Thiamine <=> AMP + Thiamin diphosphate (R00619, EC 2.7.6.2). Catalysed by thiamine pyrophosphokinase: KAFR0E02510 (KAFR_0E02510).

## Glutathione biosynthesis, glutamate => glutathione (module M00118, partly present)
Step 1: L-Glutamate => gamma-L-Glutamyl-L-cysteine. ATP + L-Glutamate + L-Cysteine <=> ADP + Orthophosphate + gamma-L-Glutamyl-L-cysteine (R00894, EC 6.3.2.2). Catalysed by glutamate---cysteine ligase catalytic subunit: KAFR0A03480 (KAFR_0A03480).
Step 2: gamma-L-Glutamyl-L-cysteine => Glutathione. ATP + gamma-L-Glutamyl-L-cysteine + Glycine <=> ADP + Orthophosphate + Glutathione (R00497, EC 6.3.2.3). Catalysed by glutathione synthase: KAFR0D01200 (KAFR_0D01200).

## Further reactions
* L-Glutamate => L-Glutamyl-tRNA(Glu). tRNA(Glu) + L-Glutamate + ATP <=> L-Glutamyl-tRNA(Glu) + Diphosphate + AMP (R05578, EC 6.1.1.17). Catalysed by glutamyl-tRNA synthetase: KAFR0D01320 (KAFR_0D01320), KAFR0J02890 (KAFR_0J02890).
* Malonyl-[acp] methyl ester => 3-Ketoglutaryl-[acp] methyl ester. Malonyl-[acp] methyl ester + Malonyl-[acyl-carrier protein] <=> 3-Ketoglutaryl-[acp] methyl ester + CO2 + Acyl-carrier protein (R10115, EC 2.3.1.179). Catalysed by 3-oxoacyl-[acyl-carrier-protein] synthase II: KAFR0L00900 (KAFR_0L00900).
* 3-Ketoglutaryl-[acp] methyl ester => 3-Hydroxyglutaryl-[acp] methyl ester. 3-Ketoglutaryl-[acp] methyl ester + NADPH + H+ <=> 3-Hydroxyglutaryl-[acp] methyl ester + NADP+ (R10116, EC 1.1.1.100). Catalysed by 3-oxoacyl-[acyl-carrier protein] reductase: KAFR0I01650 (KAFR_0I01650).
* Glutaryl-[acp] methyl ester => 3-Ketopimeloyl-[acp] methyl ester. Glutaryl-[acp] methyl ester + Malonyl-[acyl-carrier protein] <=> 3-Ketopimeloyl-[acp] methyl ester + CO2 + Acyl-carrier protein (R10119, EC 2.3.1.179). Catalysed by 3-oxoacyl-[acyl-carrier-protein] synthase II: KAFR0L00900.
* 3-Ketopimeloyl-[acp] methyl ester => 3-Hydroxypimeloyl-[acp] methyl ester. 3-Ketopimeloyl-[acp] methyl ester + NADPH + H+ <=> 3-Hydroxypimeloyl-[acp] methyl ester + NADP+ (R10120, EC 1.1.1.100). Catalysed by 3-oxoacyl-[acyl-carrier protein] reductase: KAFR0I01650.
* 5-Methoxy-2-methyl-3-(all-trans-polyprenyl)benzene-1,4-diol => 3-Demethylubiquinol. 5-Methoxy-2-methyl-3-(all-trans-polyprenyl)benzene-1,4-diol + Reduced acceptor + Oxygen <=> 3-Demethylubiquinol + Acceptor + H2O (R12067, EC 1.14.99.60). Catalysed by 3-demethoxyubiquinol 3-hydroxylase: KAFR0D05080.
* Nicotinate D-ribonucleotide => Deamino-NAD+. ATP + Nicotinate D-ribonucleotide <=> Diphosphate + Deamino-NAD+ (R03005, EC 2.7.7.1, 2.7.7.18). Catalysed by nicotinamide mononucleotide adenylyltransferase: KAFR0A06590 (KAFR_0A06590).
* Deamino-NAD+ => NAD+. ATP + Deamino-NAD+ + L-Glutamine + H2O <=> AMP + Diphosphate + NAD+ + L-Glutamate (R00257, EC 6.3.5.1). Catalysed by NAD+ synthase (glutamine-hydrolysing): KAFR0D04690 (KAFR_0D04690).
* D-Fructose 6-phosphate => D-Mannose 6-phosphate. D-Mannose 6-phosphate <=> D-Fructose 6-phosphate (R00772, EC 5.3.1.8). Catalysed by mannose-6-phosphate isomerase: KAFR0K01190 (KAFR_0K01190).
* D-Mannose 6-phosphate <=> D-Mannose 1-phosphate (R01818, EC 5.4.2.8). Catalysed by phosphomannomutase: KAFR0C03640 (KAFR_0C03640).
* D-Mannose 1-phosphate => GDP-mannose. GTP + D-Mannose 1-phosphate <=> Diphosphate + GDP-mannose (R00885, EC 2.7.7.13). Catalysed by mannose-1-phosphate guanylyltransferase: KAFR0G03160 (KAFR_0G03160).
* D-Glucose 1-phosphate => UDP-glucose. UTP + D-Glucose 1-phosphate <=> Diphosphate + UDP-glucose (R00289, EC 2.7.7.9). Catalysed by UTP--glucose-1-phosphate uridylyltransferase: KAFR0A02010 (KAFR_0A02010).
* D-Glucuronate => L-Gulonate. L-Gulonate + NADP+ <=> D-Glucuronate + NADPH + H+ (R01481, EC 1.1.1.2). Catalysed by alcohol dehydrogenase (NADP+): KAFR0A08730 (KAFR_0A08730), KAFR0B00190 (KAFR_0B00190), KAFR0C01550 (KAFR_0C01550), KAFR0H03770 (KAFR_0H03770).
* 2-Oxo-3-hydroxy-4-phosphobutanoate <=> O-Phospho-4-hydroxy-L-threonine. O-Phospho-4-hydroxy-L-threonine + 2-Oxoglutarate <=> 2-Oxo-3-hydroxy-4-phosphobutanoate + L-Glutamate (R05085, EC 2.6.1.52). Catalysed by phosphoserine aminotransferase: KAFR0G02400 (KAFR_0G02400).
* Pyridoxine phosphate => Pyridoxal phosphate. Pyridoxine phosphate + Oxygen <=> Hydrogen peroxide + Pyridoxal phosphate (R00278, EC 1.4.3.5). Catalysed by pyridoxamine 5'-phosphate oxidase: KAFR0C00660 (KAFR_0C00660), KAFR0F03690 (KAFR_0F03690).
* L-Valine <=> 3-Methyl-2-oxobutanoic acid. L-Valine + 2-Oxoglutarate <=> 3-Methyl-2-oxobutanoic acid + L-Glutamate (R01214, EC 2.6.1.42). Catalysed by branched-chain amino acid aminotransferase: KAFR0B07030 (KAFR_0B07030), KAFR0E04480 (KAFR_0E04480), KAFR0H03760 (KAFR_0H03760).
* Chorismate => 4-Amino-4-deoxychorismate. Chorismate + L-Glutamine <=> 4-Amino-4-deoxychorismate + L-Glutamate (R01716, EC 2.6.1.85). Catalysed by para-aminobenzoate synthetase: KAFR0C04620 (KAFR_0C04620).
* 4-Amino-4-deoxychorismate => 4-Aminobenzoate. 4-Amino-4-deoxychorismate <=> 4-Aminobenzoate + Pyruvate (R05553, EC 4.1.3.38). Catalysed by 4-amino-4-deoxychorismate lyase: KAFR0B01540 (KAFR_0B01540).
* Phylloquinone => Phylloquinol. Phylloquinone + NADH + H+ <=> Phylloquinol + NAD+ (R03816, EC 1.6.5.2). Catalysed by NAD(P)H dehydrogenase (quinone): KAFR0C00540 (KAFR_0C00540), KAFR0E01240 (KAFR_0E01240), KAFR0H03060 (KAFR_0H03060), KAFR0I02350 (KAFR_0I02350).
* Heme => Heme O. Heme + H2O + trans,trans-Farnesyl diphosphate <=> Heme O + Diphosphate (R07411, EC 2.5.1.141). Catalysed by heme o synthase: KAFR0B03150 (KAFR_0B03150).
* Heme O => Heme A. Heme O + H2O + 2 Acceptor <=> Heme A + 2 Reduced acceptor (R07412, EC 1.17.99.9). Catalysed by heme a synthase: KAFR0B02280 (KAFR_0B02280).
* GTP => 7,8-Dihydroneopterin 3'-triphosphate. GTP + H2O <=> 7,8-Dihydroneopterin 3'-triphosphate + Formate (R00424, EC 3.5.4.16). Catalysed by GTP cyclohydrolase IA: KAFR0D01920.
* 4-Methyl-5-(2-phosphooxyethyl)thiazole + 4-Amino-5-hydroxymethyl-2-methylpyrimidine diphosphate => Thiamin monophosphate. 4-Amino-5-hydroxymethyl-2-methylpyrimidine diphosphate + 4-Methyl-5-(2-phosphooxyethyl)thiazole <=> Diphosphate + Thiamin monophosphate (R03223, EC 2.5.1.3). Catalysed by thiamine-phosphate diphosphorylase / hydroxyethylthiazole kinase: KAFR0K00230.
* Menaquinone => Menaquinol. Menaquinone + H+ + NADH <=> Menaquinol + NAD+ (R02964, EC 1.6.5.2). Catalysed by NAD(P)H dehydrogenase (quinone): KAFR0C00540, KAFR0E01240, KAFR0H03060, KAFR0I02350.
* NAD+ => NADP+. ATP + NAD+ <=> ADP + NADP+ (R00104, EC 2.7.1.23). Catalysed by NAD+ kinase: KAFR0E00490 (KAFR_0E00490), KAFR0I02790 (KAFR_0I02790).
* Dihydrofolate <=> Folate. Dihydrofolate + NAD+ <=> Folate + NADH + H+ (R02235, EC 1.5.1.3). Catalysed by dihydrofolate reductase: KAFR0A03760.
* Folate => Tetrahydrofolate. Tetrahydrofolate + 2 NAD+ <=> Folate + 2 NADH + 2 H+ (R00937, EC 1.5.1.3). Catalysed by dihydrofolate reductase: KAFR0A03760.
* Tetrahydrofolate <=> THF-L-glutamate. ATP + Tetrahydrofolate + L-Glutamate <=> ADP + Orthophosphate + THF-L-glutamate (R00942, EC 6.3.2.17). Catalysed by folylpolyglutamate synthase: KAFR0A03820.
* Folate => Tetrahydrofolate. Tetrahydrofolate + 2 NADP+ <=> Folate + 2 NADPH + 2 H+ (R00940, EC 1.5.1.3). Catalysed by dihydrofolate reductase: KAFR0A03760.
* Dihydrofolate <=> Folate. Dihydrofolate + NADP+ <=> Folate + NADPH + H+ (R02236, EC 1.5.1.3). Catalysed by dihydrofolate reductase: KAFR0A03760.
* Thiamine => 5-(2-Hydroxyethyl)-4-methylthiazole + 4-Amino-5-hydroxymethyl-2-methylpyrimidine. Thiamine + H2O <=> 4-Amino-5-hydroxymethyl-2-methylpyrimidine + 5-(2-Hydroxyethyl)-4-methylthiazole + H+ (R02133, EC 3.5.99.2). Catalysed by hydroxymethylpyrimidine/phosphomethylpyrimidine kinase / thiaminase: KAFR0C00950.
* 4-Amino-5-hydroxymethyl-2-methylpyrimidine => 4-Amino-2-methyl-5-(phosphooxymethyl)pyrimidine. ATP + 4-Amino-5-hydroxymethyl-2-methylpyrimidine <=> ADP + 4-Amino-2-methyl-5-(phosphooxymethyl)pyrimidine (R03471, EC 2.7.1.49). Catalysed by hydroxymethylpyrimidine/phosphomethylpyrimidine kinase / thiaminase: KAFR0C00950.
* 5-(2-Hydroxyethyl)-4-methylthiazole => 4-Methyl-5-(2-phosphooxyethyl)thiazole. ATP + 5-(2-Hydroxyethyl)-4-methylthiazole <=> ADP + 4-Methyl-5-(2-phosphooxyethyl)thiazole (R04448, EC 2.7.1.50). Catalysed by thiamine-phosphate diphosphorylase / hydroxyethylthiazole kinase: KAFR0K00230.
* Enzyme N6-(dihydrolipoyl)lysine <=> Enzyme N6-(lipoyl)lysine. Enzyme N6-(dihydrolipoyl)lysine + NAD+ <=> Enzyme N6-(lipoyl)lysine + NADH + H+ (R07618, EC 1.8.1.4). Catalysed by dihydrolipoyl dehydrogenase: KAFR0D01070 (KAFR_0D01070).
* Pyridoxal <=> Pyridoxal phosphate. ATP + Pyridoxal <=> ADP + Pyridoxal phosphate (R00174, EC 2.7.1.35). Catalysed by pyridoxine kinase: KAFR0E00570 (KAFR_0E00570).
* L-Methionine => S-Adenosyl-L-methionine. Orthophosphate + Diphosphate + S-Adenosyl-L-methionine <=> ATP + L-Methionine + H2O (R00177, EC 2.5.1.6). Catalysed by S-adenosylmethionine synthetase: KAFR0D00560 (KAFR_0D00560).
* Nicotinamide => Nicotinate. Nicotinamide + H2O <=> Nicotinate + Ammonia (R01268, EC 3.5.1.19). Catalysed by nicotinamidase: KAFR0F03650 (KAFR_0F03650).
* Nicotinate => Nicotinate D-ribonucleotide. Nicotinate D-ribonucleotide + Diphosphate + ADP + Orthophosphate <=> Nicotinate + 5-Phospho-alpha-D-ribose 1-diphosphate + ATP + H2O + H+ (R01724, EC 6.3.4.21). Catalysed by nicotinate phosphoribosyltransferase: KAFR0H02690 (KAFR_0H02690).
* Pyridoxine <=> Pyridoxine phosphate. ATP + Pyridoxine <=> ADP + Pyridoxine phosphate (R01909, EC 2.7.1.35). Catalysed by pyridoxine kinase: KAFR0E00570.
* L-Cysteine => [Enzyme]-S-sulfanylcysteine. [Enzyme]-cysteine + L-Cysteine <=> [Enzyme]-S-sulfanylcysteine + L-Alanine (R07460, EC 2.8.1.7). Catalysed by cysteine desulfurase: KAFR0I02210 (KAFR_0I02210).
* 7,8-Dihydrobiopterin => Tetrahydrobiopterin. Tetrahydrobiopterin + NADP+ <=> 7,8-Dihydrobiopterin + NADPH + H+ (R11765, EC 1.5.1.3). Catalysed by dihydrofolate reductase: KAFR0A03760.
* THF-polyglutamate <=> THF-polyglutamate. ATP + THF-polyglutamate(n) + L-Glutamate <=> ADP + Orthophosphate + THF-polyglutamate(n+1) (R04241, EC 6.3.2.17). Catalysed by folylpolyglutamate synthase: KAFR0A03820.

## Modules complete in this genome
* Ubiquinone biosynthesis, eukaryotes, 4-hydroxybenzoate + polyprenyl-PP => ubiquinone (M00128)
* Adenine ribonucleotide biosynthesis, IMP => ADP,ATP (M00049)
* De novo pyrimidine biosynthesis, glutamine (+ PRPP) => UMP (M00051)
* Pyrimidine ribonucleotide biosynthesis, UMP => UDP/UTP,CDP/CTP (M00052)
* C1-unit interconversion, eukaryotes (M00141)
* Coenzyme A biosynthesis, pantothenate => CoA (M00120)
* Heme biosynthesis, animals and fungi, glycine => heme (M00868)
* Lipoic acid biosynthesis, eukaryotes, octanoyl-ACP => dihydrolipoyl-H (M00882)
* Lipoic acid biosynthesis, octanoyl-CoA => dihydrolipoyl-E2 (M00884)
* Riboflavin biosynthesis, fungi, GTP => riboflavin/FMN/FAD (M00911)
* Pantothenate biosynthesis, 2-oxoisovalerate/spermine => pantothenate (M00913)
